1349.244 (emmamglass/PATHGENN): Sulfur metabolism
Organism: Streptococcus uberis
3 reactions and 5 genes.
The model file names no subsystems; reactions are grouped by the subsystem or pathway that their identifiers have in BiGG, VMH, KEGG or MetaCyc, so a group may be only a fragment of its pathway.
Identifiers like pam:PANA_1376 are KEGG genes, often of other species, which seem to stand in for this genome's matching genes.

- Alkanesulfonate + O2 + FMNH2 <-> Sulfite + H2O + FMN + RCHO in the cytosol. alkanesulfonate, reduced-FMN:oxygen oxidoreductase (EC 1.14.14.5), encoded by pam:PANA_1376.
- HCN + H2S2O3 <-> Thiocyanate + H+ + Sulfite in the cytosol. thiosulfate:cyanide sulfurtranserase (EC 2.8.1.1), encoded by swd:Swoo_0063 or frc:KX01_414.
- H2O + 3-phosphoadenylylsulfate -> Phosphate + APS in the cytosol. 3'-Phospho-5'-Adenylyl Sulfate 3'-Phosphohydrolase (EC 3.1.3.7), encoded by roc:HF520_08895 or sub:SUB0636.